One subsystem of AGORA2 Helicobacter pylori Hp H 28, a genome-scale metabolic model of Helicobacter pylori Hp H 28, version 2.01: 148 reactions and 32 genes (part 2 of 2).
Reactions are grouped by the subsystem they have in other AGORA2 strains.

- CTP + H+ + 1,2-dianteisopentadecanoyl-sn-glycerol 3-phosphate (12-methyl-tetradecanoyl, anteiso-C15) → CDP-1,2-dianteisopentadecanoylglycerol (12-methyl-tetradecanoyl, anteiso-C15) + Diphosphate in the cytoplasm. anteisopentadecanoyl-phosphatidate cytidylyltransferase (EC 2.7.7.41), encoded by WP_000656903.1 or AYS28_RS02280. MetaNetX MNXR80505.
- CDP-1,2-dianteisopentadecanoylglycerol (12-methyl-tetradecanoyl, anteiso-C15) + Glycerol 3-phosphate → CMP + H+ + Phosphatidylglycerophosphate (12-methyl-tetradecanoyl, anteiso-C15) in the cytoplasm. anteisopentadecanoyl-CDPdiacylglycerolsn-glycerol-3-phosphate 3-phosphatidyltransferase (EC 2.7.8.5), encoded by AYS28_RS04985 or WP_001879961.1. MetaNetX MNXR28720.
- H2O + Phosphatidylglycerophosphate (12-methyl-tetradecanoyl, anteiso-C15) → Phosphatidylglycerol (12-methyl-tetradecanoyl, anteiso-C15) + phosphate in the cytoplasm. anteisopentadecanoyl-Phosphatidylglycerophosphate phosphohydrolase (EC 3.1.3.27), encoded by WP_000357303.1 or AYS28_RS04095. MetaNetX MNXR28726.
- CDP-1,2-dianteisopentadecanoylglycerol (12-methyl-tetradecanoyl, anteiso-C15) + L-serine → CMP + H+ + Phosphatidylserine (12-methyl-tetradecanoyl, anteiso-C15) in the cytoplasm. anteisopentadecanoyl-CDPdiacylglycerol-serine O-phosphatidyltransferase (EC 2.7.8.8), encoded by WP_001122192.1 or AYS28_RS05260. MetaNetX MNXR28687.
- H+ + Phosphatidylserine (12-methyl-tetradecanoyl, anteiso-C15) → CO2 + Phosphatidylethanolamine (12-methyl-tetradecanoyl, anteiso-C15) in the cytoplasm. anteisopentadecanoyl-phosphatidylserine decarboxylase (EC 4.1.1.65), encoded by WP_000226170.1. MetaNetX MNXR28693.
- fa4coa,Anteiso-C15:0 CoA Anteisopentadecanoyl-CoA + Glycerol 3-phosphate + H+ → 1-anteisopentadecanoyl-sn-glycerol 3-phosphate (12-methyl-tetradecanoyl, anteiso-C15) + CoA in the cytoplasm. anteisopentadecanoyl-glycerol-3-phosphate O-acyltransferase (EC 2.3.1.15), encoded by WP_000446716.1 or (AYS28_RS02210 and AYS28_RS07700). MetaNetX MNXR28666.
- 1-anteisoheptadecanoyl-sn-glycerol 3-phosphate (14-methyl-hexadecanoyl, anteiso-C17) + fa12coa,Anteiso-C17:0 CoA Anteisoheptadecanoyl-CoA → CoA + 1,2-dianteisoheptadecanoyl-sn-glycerol 3-phosphate (14-methyl-hexadecanoyl, anteiso-C17) in the cytoplasm. anteisoheptadecanoyl-1-acylglycerol-3-phosphate O-acyltransferase (EC 2.3.1.51), encoded by AYS28_RS07205 or WP_000841219.1. MetaNetX MNXR28671.
- CTP + H+ + 1,2-dianteisoheptadecanoyl-sn-glycerol 3-phosphate (14-methyl-hexadecanoyl, anteiso-C17) → CDP-1,2-dianteisoheptadecanoylglycerol (14-methyl-hexadecanoyl, anteiso-C17) + Diphosphate in the cytoplasm. anteisoheptadecanoyl-phosphatidate cytidylyltransferase (EC 2.7.7.41), encoded by WP_000656903.1 or AYS28_RS02280. MetaNetX MNXR80502.
- CDP-1,2-dianteisoheptadecanoylglycerol (14-methyl-hexadecanoyl, anteiso-C17) + Glycerol 3-phosphate → CMP + H+ + Phosphatidylglycerophosphate (14-methyl-hexadecanoyl, anteiso-C17) in the cytoplasm. anteisoheptadecanoyl-CDPdiacylglycerolsn-glycerol-3-phosphate 3-phosphatidyltransferase (EC 2.7.8.5), encoded by AYS28_RS04985 or WP_001879961.1. MetaNetX MNXR28717.
- H2O + Phosphatidylglycerophosphate (14-methyl-hexadecanoyl, anteiso-C17) → Phosphatidylglycerol (14-methyl-hexadecanoyl, anteiso-C17) + phosphate in the cytoplasm. anteisoheptadecanoyl-Phosphatidylglycerophosphate phosphohydrolase (EC 3.1.3.27), encoded by WP_000357303.1 or AYS28_RS04095. MetaNetX MNXR28723.
- CDP-1,2-dianteisoheptadecanoylglycerol (14-methyl-hexadecanoyl, anteiso-C17) + L-serine → CMP + H+ + Phosphatidylserine (14-methyl-hexadecanoyl, anteiso-C17) in the cytoplasm. anteisoheptadecanoyl-CDPdiacylglycerol-serine O-phosphatidyltransferase (EC 2.7.8.8), encoded by AYS28_RS05260 or WP_001122192.1. MetaNetX MNXR28684.
- H+ + Phosphatidylserine (14-methyl-hexadecanoyl, anteiso-C17) → CO2 + Phosphatidylethanolamine (14-methyl-hexadecanoyl, anteiso-C17) in the cytoplasm. anteisoheptadecanoyl-phosphatidylserine decarboxylase (EC 4.1.1.65), encoded by WP_000226170.1. MetaNetX MNXR28690.
- fa12coa,Anteiso-C17:0 CoA Anteisoheptadecanoyl-CoA + Glycerol 3-phosphate → 1-anteisoheptadecanoyl-sn-glycerol 3-phosphate (14-methyl-hexadecanoyl, anteiso-C17) + CoA in the cytoplasm. anteisoheptadecanoyl-glycerol-3-phosphate O-acyltransferase (EC 2.3.1.15), encoded by WP_000446716.1 or (AYS28_RS07700 and AYS28_RS02210). MetaNetX MNXR28663.
- N-Acyl-L-amino acid + H2O ⇌ R total + H+ + L-2-Amino acid in the cytoplasm. N-Acyl-L-amino-acid amidohydrolase, encoded by WP_000339193.1.
- ATP + CoA + Pimelate → AMP + Pimeloyl-CoA + Diphosphate in the cytoplasm. 6-carboxyhexanoate-CoA ligase (EC 6.2.1.14), no gene assigned. MetaNetX MNXR1141.
- Choline + NADP+ ⇌ betaine aldehyde + H+ + NADPH in the cytoplasm. Choline dehydrogenase (NADP), encoded by AYS28_RS06480.
- 1,2-Diacyl-sn-glycerol (didodecanoyl, n-C12:0) + ATP → ADP + H+ + 1,2-didodecanoyl-sn-glycerol 3-phosphate in the cytoplasm. diacylglycerol kinase (n-C12:0) (EC 2.7.1.107), encoded by WP_001279204.1 or AYS28_RS03920. MetaNetX MNXR94179.
- CTP + H+ + 1,2-didodecanoyl-sn-glycerol 3-phosphate → CDP-1,2-didodecanoylglycerol + Diphosphate in the cytoplasm. CDP-diacylglycerol synthetase (n-C12:0) (EC 2.7.7.41), encoded by WP_000656903.1 or AYS28_RS02280. MetaNetX MNXR68647.
- CDP-1,2-didodecanoylglycerol + H2O → CMP + 2 H+ + 1,2-didodecanoyl-sn-glycerol 3-phosphate in the cytoplasm. CDP-Diacylglycerol pyrophostatase (n-C12:0) (EC 3.6.1.26), encoded by AYS28_RS04765. MetaNetX MNXR68488.
- CDP-1,2-didodecanoylglycerol + Glycerol 3-phosphate → CMP + H+ + Phosphatidylglycerophosphate (didodecanoyl, n-C12:0) in the cytoplasm. Phosphatidylglycerol synthase (n-C12:0) (EC 2.7.8.5), encoded by AYS28_RS04985 or WP_001879961.1. MetaNetX MNXR69692.
- H2O + Phosphatidylglycerophosphate (didodecanoyl, n-C12:0) → Phosphatidylglycerol (didodecanoyl, n-C12:0) + phosphate in the cytoplasm. phosphatidylglycerol phosphate phosphatase (n-C14:0) (EC 3.1.3.27), encoded by AYS28_RS04095 or WP_000357303.1. MetaNetX MNXR69680.
- CDP-1,2-didodecanoylglycerol + L-serine → CMP + H+ + phosphatidylserine (didodecanoyl, n-C12:0) in the cytoplasm. Phosphatidylserine syntase (n-C12:0) (EC 2.7.8.8), encoded by WP_001122192.1 or AYS28_RS05260. MetaNetX MNXR69812.
- H+ + phosphatidylserine (didodecanoyl, n-C12:0) → CO2 + phosphatidylethanolamine (didodecanoyl, n-C12:0) in the cytoplasm. Phosphatidylserine decarboxylase (n-C12:0) (EC 4.1.1.65), encoded by WP_000226170.1. MetaNetX MNXR84034.
- 1,2-Diacyl-sn-glycerol (ditetradecanoyl, n-C14:0) + ATP → ADP + H+ + 1,2-ditetradecanoyl-sn-glycerol 3-phosphate in the cytoplasm. diacylglycerol kinase (n-C14:0) (EC 2.7.1.107), encoded by WP_001279204.1 or AYS28_RS03920. MetaNetX MNXR94180.
- 1,2-Diacyl-sn-glycerol (ditetradec-7-enoyl, n-C14:1) + ATP → ADP + H+ + 1,2-ditetradec-7-enoyl-sn-glycerol 3-phosphate in the cytoplasm. diacylglycerol kinase (n-C14:1) (EC 2.7.1.107), encoded by WP_001279204.1 or AYS28_RS03920. MetaNetX MNXR94181.
- CTP + H+ + 1,2-ditetradec-7-enoyl-sn-glycerol 3-phosphate → CDP-1,2-ditetradec-7-enoylglycerol + Diphosphate in the cytoplasm. CDP-diacylglycerol synthetase (n-C14:1) (EC 2.7.7.41), encoded by WP_000656903.1 or AYS28_RS02280. MetaNetX MNXR68649.
- CDP-1,2-ditetradec-7-enoylglycerol + H2O → CMP + 2 H+ + 1,2-ditetradec-7-enoyl-sn-glycerol 3-phosphate in the cytoplasm. CDP-Diacylglycerol pyrophostatase (n-C14:1) (EC 3.6.1.26), encoded by AYS28_RS04765. MetaNetX MNXR68490.
- CDP-1,2-ditetradec-7-enoylglycerol + Glycerol 3-phosphate → CMP + H+ + Phosphatidylglycerophosphate (ditetradec-7-enoyl, n-C14:1) in the cytoplasm. Phosphatidylglycerol synthase (n-C14:1) (EC 2.7.8.5), encoded by WP_001879961.1 or AYS28_RS04985. MetaNetX MNXR69694.
- H2O + Phosphatidylglycerophosphate (ditetradec-7-enoyl, n-C14:1) → Phosphatidylglycerol (ditetradec-7-enoyl, n-C14:1) + phosphate in the cytoplasm. phosphatidylglycerol phosphate phosphatase (n-C14:1) (EC 3.1.3.27), encoded by AYS28_RS04095 or WP_000357303.1. MetaNetX MNXR94244.
- CDP-1,2-ditetradec-7-enoylglycerol + L-serine → CMP + H+ + phosphatidylserine (ditetradec-7-enoyl, n-C14:1) in the cytoplasm. Phosphatidylserine syntase (n-C14:1) (EC 2.7.8.8), encoded by AYS28_RS05260 or WP_001122192.1. MetaNetX MNXR69814.
- H+ + phosphatidylserine (ditetradec-7-enoyl, n-C14:1) → CO2 + phosphatidylethanolamine (ditetradec-7-enoyl, n-C14:1) in the cytoplasm. Phosphatidylserine decarboxylase (n-C14:1) (EC 4.1.1.65), encoded by WP_000226170.1. MetaNetX MNXR94266.
- 1,2-Diacyl-sn-glycerol (dihexadecanoyl, n-C16:0) + ATP → ADP + H+ + 1,2-dihexadecanoyl-sn-glycerol 3-phosphate in the cytoplasm. diacylglycerol kinase (n-C16:0) (EC 2.7.1.107), encoded by WP_001279204.1 or AYS28_RS03920. MetaNetX MNXR82117.
- 1,2-Diacyl-sn-glycerol (dihexadec-9-enoyl, n-C16:1) + ATP → ADP + H+ + 1,2-dihexadec-9-enoyl-sn-glycerol 3-phosphate in the cytoplasm. diacylglycerol kinase (n-C16:1) (EC 2.7.1.107), encoded by AYS28_RS03920 or WP_001279204.1. MetaNetX MNXR94182.
- CTP + H+ + 1,2-dihexadec-9-enoyl-sn-glycerol 3-phosphate → CDP-1,2-dihexadec-9-enoylglycerol + Diphosphate in the cytoplasm. CDP-diacylglycerol synthetase (n-C16:1) (EC 2.7.7.41), encoded by WP_000656903.1 or AYS28_RS02280. MetaNetX MNXR68652.
- CDP-1,2-dihexadec-9-enoylglycerol + H2O → CMP + 2 H+ + 1,2-dihexadec-9-enoyl-sn-glycerol 3-phosphate in the cytoplasm. CDP-Diacylglycerol pyrophostatase (n-C16:1) (EC 3.6.1.26), encoded by AYS28_RS04765. MetaNetX MNXR68493.
- CDP-1,2-dihexadec-9-enoylglycerol + Glycerol 3-phosphate → CMP + H+ + Phosphatidylglycerophosphate (dihexadec-9-enoyl, n-C16:1) in the cytoplasm. Phosphatidylglycerol synthase (n-C16:1) (EC 2.7.8.5), encoded by WP_001879961.1 or AYS28_RS04985. MetaNetX MNXR69697.
- H2O + Phosphatidylglycerophosphate (dihexadec-9-enoyl, n-C16:1) → Phosphatidylglycerol (dihexadec-9-enoyl, n-C16:1) + phosphate in the cytoplasm. phosphatidylglycerol phosphate phosphatase (n-C16:1) (EC 3.1.3.27), encoded by AYS28_RS04095 or WP_000357303.1. MetaNetX MNXR69685.
- CDP-1,2-dihexadec-9-enoylglycerol + L-serine → CMP + H+ + phosphatidylserine (dihexadec-9-enoyl, n-C16:1) in the cytoplasm. Phosphatidylserine syntase (n-C16:1) (EC 2.7.8.8), encoded by AYS28_RS05260 or WP_001122192.1. MetaNetX MNXR69816.
- H+ + phosphatidylserine (dihexadec-9-enoyl, n-C16:1) → CO2 + phosphatidylethanolamine (dihexadec-9enoyl, n-C16:1) in the cytoplasm. Phosphatidylserine decarboxylase (n-C16:1) (EC 4.1.1.65), encoded by WP_000226170.1. MetaNetX MNXR84036.
- 1,2-Diacyl-sn-glycerol (dioctadecanoyl, n-C18:0) + ATP → ADP + H+ + 1,2-dioctadecanoyl-sn-glycerol 3-phosphate in the cytoplasm. diacylglycerol kinase (n-C18:0) (EC 2.7.1.107), encoded by WP_001279204.1 or AYS28_RS03920. MetaNetX MNXR94183.
- 1,2-Diacyl-sn-glycerol (dioctadec-11-enoyl, n-C18:1) + ATP → ADP + H+ + 1,2-dioctadec-11-enoyl-sn-glycerol 3-phosphate in the cytoplasm. diacylglycerol kinase (n-C18:1) (EC 2.7.1.107), encoded by WP_001279204.1 or AYS28_RS03920. MetaNetX MNXR94184.
- CTP + H+ + 1,2-dioctadec-11-enoyl-sn-glycerol 3-phosphate → CDP-1,2-dioctadec-11-enoylglycerol + Diphosphate in the cytoplasm. CDP-diacylglycerol synthetase (n-C18:1) (EC 2.7.7.41), encoded by WP_000656903.1 or AYS28_RS02280. MetaNetX MNXR68654.
- CDP-1,2-dioctadec-11-enoylglycerol + H2O → CMP + 2 H+ + 1,2-dioctadec-11-enoyl-sn-glycerol 3-phosphate in the cytoplasm. CDP-Diacylglycerol pyrophostatase (n-C18:1) (EC 3.6.1.26), encoded by AYS28_RS04765. MetaNetX MNXR68495.
- CDP-1,2-dioctadec-11-enoylglycerol + Glycerol 3-phosphate → CMP + H+ + Phosphatidylglycerophosphate (dioctadec-11-enoyl, n-C18:1) in the cytoplasm. Phosphatidylglycerol synthase (n-C18:1) (EC 2.7.8.5), encoded by AYS28_RS04985 or WP_001879961.1. MetaNetX MNXR69699.
- H2O + Phosphatidylglycerophosphate (dioctadec-11-enoyl, n-C18:1) → Phosphatidylglycerol (dioctadec-11-enoyl, n-C18:1) + phosphate in the cytoplasm. phosphatidylglycerol phosphate phosphatase (n-C18:1) (EC 3.1.3.27), encoded by WP_000357303.1 or AYS28_RS04095. MetaNetX MNXR69687.
- CDP-1,2-dioctadec-11-enoylglycerol + L-serine → CMP + H+ + phosphatidylserine (dioctadec-11-enoyl, n-C18:1) in the cytoplasm. Phosphatidylserine syntase (n-C18:1) (EC 2.7.8.8), encoded by AYS28_RS05260 or WP_001122192.1. MetaNetX MNXR69818.
- H+ + phosphatidylserine (dioctadec-11-enoyl, n-C18:1) → CO2 + phosphatidylethanolamine (dioctadec-11-enoyl, n-C18:1) in the cytoplasm. Phosphatidylserine decarboxylase (n-C18:1) (EC 4.1.1.65), encoded by WP_000226170.1. MetaNetX MNXR69807.
- (2-Aminoethyl)phosphonate + CTP + H+ → CMP-2-aminoethylphosphonate + Diphosphate in the cytoplasm. Ethanolamine-Phosphate Cytidylyltransferase (EC 2.7.7.14), encoded by AYS28_RS07150.
- Dodecanoyl-ACP (n-C12:0ACP) + Glycerol 3-phosphate → 1-acyl-sn-glycerol 3-phosphate(2-) + acyl carrier protein in the cytoplasm. glycerol-3-phosphate acyltransferase (C12:0) (EC 2.3.1.15), encoded by WP_000446716.1 or (AYS28_RS07700 and AYS28_RS02210). MetaNetX MNXR55513.
- 1-acyl-sn-glycerol 3-phosphate(2-) + Dodecanoyl-ACP (n-C12:0ACP) → acyl carrier protein + 1,2-didodecanoyl-sn-glycerol 3-phosphate in the cytoplasm. 1-tetradecanoyl-sn-glycerol 3-phosphate O-acyltransferase (n-C12:0) (EC 2.3.1.51), encoded by WP_000841219.1 or AYS28_RS07205. MetaNetX MNXR68311.
- Glycerol 3-phosphate + Myristoyl-ACP (n-C14:0ACP) → 1-tetradecanoyl-sn-glycerol 3-phosphate + acyl carrier protein in the cytoplasm. glycerol-3-phosphate acyltransferase (C14:0) (EC 2.3.1.15), encoded by WP_000446716.1 or (AYS28_RS07700 and AYS28_RS02210). MetaNetX MNXR69065.
- 1-tetradecanoyl-sn-glycerol 3-phosphate + Myristoyl-ACP (n-C14:0ACP) → acyl carrier protein + 1,2-ditetradecanoyl-sn-glycerol 3-phosphate in the cytoplasm. 1-tetradecanoyl-sn-glycerol 3-phosphate O-acyltransferase (n-C14:0) (EC 2.3.1.51), encoded by WP_000841219.1 or AYS28_RS07205. MetaNetX MNXR81582.
- Glycerol 3-phosphate + cis-tetradec-7-enoyl-[acyl-carrier protein] (n-C14:1) → 1-tetradec-7-enoyl-sn-glycerol 3-phosphate + acyl carrier protein in the cytoplasm. glycerol-3-phosphate acyltransferase (C14:1) (EC 2.3.1.15), encoded by WP_000446716.1 or (AYS28_RS07700 and AYS28_RS02210). MetaNetX MNXR69066.
- 1-tetradec-7-enoyl-sn-glycerol 3-phosphate + cis-tetradec-7-enoyl-[acyl-carrier protein] (n-C14:1) → acyl carrier protein + 1,2-ditetradec-7-enoyl-sn-glycerol 3-phosphate in the cytoplasm. 1-tetradec-7-enoyl-sn-glycerol 3-phosphate O-acyltransferase (n-C14:1) (EC 2.3.1.51), encoded by WP_000841219.1 or AYS28_RS07205. MetaNetX MNXR68313.
- Glycerol 3-phosphate + Palmitoyl-ACP (n-C16:0ACP) → 1-hexadecanoyl-sn-glycerol 3-phosphate + acyl carrier protein in the cytoplasm. glycerol-3-phosphate acyltransferase (C16:0) (EC 2.3.1.15), encoded by WP_000446716.1 or (AYS28_RS02210 and AYS28_RS07700). MetaNetX MNXR69067.
- 1-hexadecanoyl-sn-glycerol 3-phosphate + Palmitoyl-ACP (n-C16:0ACP) → acyl carrier protein + 1,2-dihexadecanoyl-sn-glycerol 3-phosphate in the cytoplasm. 1-hexadecanoyl-sn-glycerol 3-phosphate O-acyltransferase (n-C16:0) (EC 2.3.1.51), encoded by WP_000841219.1 or AYS28_RS07205. MetaNetX MNXR81583.
- Glycerol 3-phosphate + cis-hexadec-9-enoyl-[acyl-carrier protein] (n-C16:1) → 1-hexadec-9-enoyl-sn-glycerol 3-phosphate + acyl carrier protein in the cytoplasm. glycerol-3-phosphate acyltransferase (C16:1) (EC 2.3.1.15), encoded by WP_000446716.1 or (AYS28_RS02210 and AYS28_RS07700). MetaNetX MNXR82925.
- 1-hexadec-9-enoyl-sn-glycerol 3-phosphate + cis-hexadec-9-enoyl-[acyl-carrier protein] (n-C16:1) → acyl carrier protein + 1,2-dihexadec-9-enoyl-sn-glycerol 3-phosphate in the cytoplasm. 1-hexadec-7-enoyl-sn-glycerol 3-phosphate O-acyltransferase (n-C16:1) (EC 2.3.1.51), encoded by AYS28_RS07205 or WP_000841219.1. MetaNetX MNXR81585.
- Glycerol 3-phosphate + Octadecanoyl-ACP (n-C18:0ACP) → 1-octadecanoyl-sn-glycerol 3-phosphate + acyl carrier protein in the cytoplasm. glycerol-3-phosphate acyltransferase (C18:0) (EC 2.3.1.15), encoded by WP_000446716.1 or (AYS28_RS07700 and AYS28_RS02210). MetaNetX MNXR82926.
- 1-octadecanoyl-sn-glycerol 3-phosphate + Octadecanoyl-ACP (n-C18:0ACP) → acyl carrier protein + 1,2-dioctadecanoyl-sn-glycerol 3-phosphate in the cytoplasm. 1-octadecanoyl-sn-glycerol 3-phosphate O-acyltransferase (n-C18:0) (EC 2.3.1.51), encoded by WP_000841219.1 or AYS28_RS07205. MetaNetX MNXR81586.
- Glycerol 3-phosphate + cis-octadec-11-enoyl-[acyl-carrier protein] (n-C18:1) → 1-octadec-11-enoyl-sn-glycerol 3-phosphate + acyl carrier protein in the cytoplasm. glycerol-3-phosphate acyltransferase (C18:1) (EC 2.3.1.15), encoded by WP_000446716.1 or (AYS28_RS02210 and AYS28_RS07700). MetaNetX MNXR82928.
- 1-octadec-11-enoyl-sn-glycerol 3-phosphate + cis-octadec-11-enoyl-[acyl-carrier protein] (n-C18:1) → acyl carrier protein + 1,2-dioctadec-11-enoyl-sn-glycerol 3-phosphate in the cytoplasm. 1-octadec-7-enoyl-sn-glycerol 3-phosphate O-acyltransferase (n-C18:1) (EC 2.3.1.51), encoded by WP_000841219.1 or AYS28_RS07205. MetaNetX MNXR81588.
- Glycerol 3-phosphate + NAD+ ⇌ Dihydroxyacetone phosphate + H+ + NADH in the cytoplasm. Glycerol-3-Phosphate Dehydrogenase (NAD) (EC 1.1.1.94), encoded by AYS28_RS06185 or AYS28_RS06185. MetaNetX MNXR2438.
- Glycerol 3-phosphate + NADP+ → Dihydroxyacetone phosphate + H+ + NADPH in the cytoplasm. glycerol-3-phosphate dehydrogenase (NADP) (EC 1.1.1.94), encoded by AYS28_RS06185 or AYS28_RS06185. Rhea 11099; KEGG R00844; MetaNetX MNXR99877.
- cholesterol + Phosphatidylcholine → lysophosphatidylcholine + cholesterol ester in the cytoplasm. Phosphatidylcholine:Sterol O-Acyltransferase (EC 2.3.1.43), encoded by WP_000491945.1 or AYS28_RS03450. Rhea 21207; KEGG R02114.
- 2-Acyl-Sn-Glycero-3-Phosphocholine ⇌ lysophosphatidylcholine in the cytoplasm. Lysolecithin 2,3-acylmutase, encoded by AYS28_RS06845 or AYS28_RS00865 or WP_001879729.1.
- 1,2-Dianteisoheptadecanoyl-sn-glycerol + ATP → ADP + H+ + 1,2-dianteisoheptadecanoyl-sn-glycerol 3-phosphate (14-methyl-hexadecanoyl, anteiso-C17) in the cytoplasm. anteisoheptadecanoyl-Diacylglycerol kinase (EC 2.7.1.107), encoded by WP_001279204.1 or AYS28_RS03920. MetaNetX MNXR28711.
- 1,2-Dianteisopentadecanoyl-sn-glycerol + ATP → ADP + H+ + 1,2-dianteisopentadecanoyl-sn-glycerol 3-phosphate (12-methyl-tetradecanoyl, anteiso-C15) in the cytoplasm. anteisopentadecanoyl-Diacylglycerol kinase (EC 2.7.1.107), encoded by WP_001279204.1 or AYS28_RS03920. MetaNetX MNXR28714.
- 1,2-Diisoheptadecanoyl-sn-glycerol + ATP → ADP + H+ + 1,2-diisoheptadecanoyl-sn-glycerol 3-phosphate (15-methyl-hexadecanoyl, iso-C17) in the cytoplasm. isoheptadecanoyl-Diacylglycerol kinase (EC 2.7.1.107), encoded by WP_001279204.1 or AYS28_RS03920. MetaNetX MNXR28710.
- 1,2-Diisohexadecanoyl-sn-glycerol + ATP → ADP + H+ + 1,2-diisohexadecanoyl-sn-glycerol 3-phosphate (14-methyl-pentadecanoyl, iso-C16) in the cytoplasm. isohexadecanoyl-Diacylglycerol kinase (EC 2.7.1.107), encoded by AYS28_RS03920 or WP_001279204.1. MetaNetX MNXR28715.
- 1,2-Diisopentadecanoyl-sn-glycerol + ATP → ADP + H+ + 1,2-diisopentadecanoyl-sn-glycerol 3-phosphate (13-methyl-tetradecanoyl, iso-C15) in the cytoplasm. isopentadecanoyl-Diacylglycerol kinase (EC 2.7.1.107), encoded by AYS28_RS03920 or WP_001279204.1. MetaNetX MNXR28713.
- 1,2-Diisotetradecanoyl-sn-glycerol + ATP → ADP + H+ + 1,2-diisotetradecanoyl-sn-glycerol 3-phosphate (12-methyl-tridecanoyl, iso-C14) in the cytoplasm. isotetradecanoyl-Diacylglycerol kinase (EC 2.7.1.107), encoded by AYS28_RS03920 or WP_001279204.1. MetaNetX MNXR28712.
- N-methylethanolaminium phosphate(1-) + CTP + H+ ⇌ CDP-N-methylethanolamine + Diphosphate in the cytoplasm. CTP:N-methylethanolamine-phosphate cytidylyltransferase, encoded by AYS28_RS05000.
- CTP + O-phosphonatoethanaminium(1-) + H+ → CDP-ethanolamine(1-) + Diphosphate in the cytoplasm. Phosphoethanolamine Cytidyltransferase (EC 2.7.7.14), encoded by AYS28_RS07150. Rhea 24595; KEGG R02038; MetaNetX MNXR102498.
- 1-alkyl 2-acylglycerol + CDP-ethanolamine(1-) + H+ → 1-alkyl 2-acylglycerol 3-phosphoethanolamine + CMP + H2O in the cytoplasm. Alkyl Acylglycerol Phosphoethanolamine Transferase, encoded by WP_000967184.1 or AYS28_RS05750.

Subsystem: Glycerophospholipid metabolism